Lipid phosphate phosphatase-related protein type 4 (gene LPPR4, UniProt Q7Z2D5, HMDBP07319, locus 1p21.2); also called Brain-specific phosphatidic acid phosphatase-like protein 1, PRG-1, Plasticity-related gene 1 protein (part 7 of 11)

Organism: Homo sapiens

Associated metabolites
PA(20:4(8Z,11Z,14Z,17Z)/20:5(6E,8Z,11Z,14Z,17Z)-OH(5)); PA(20:4(8Z,11Z,14Z,17Z)/20:5(7Z,9Z,11E,13E,17Z)-3OH(5,6,15)); PA(20:4(8Z,11Z,14Z,17Z)/22:0); PA(20:4(8Z,11Z,14Z,17Z)/22:1(13Z)); PA(20:4(8Z,11Z,14Z,17Z)/22:2(13Z,16Z)); PA(20:4(8Z,11Z,14Z,17Z)/22:4(7Z,10Z,13Z,16Z)); PA(20:4(8Z,11Z,14Z,17Z)/22:5(4Z,7Z,10Z,13Z,16Z)); PA(20:4(8Z,11Z,14Z,17Z)/22:5(4Z,7Z,10Z,13Z,19Z)-O(16,17)); PA(20:4(8Z,11Z,14Z,17Z)/22:5(7Z,10Z,13Z,16Z,19Z)); PA(20:4(8Z,11Z,14Z,17Z)/22:6(4Z,7Z,10Z,12E,16Z,19Z)-OH(14)); PA(20:4(8Z,11Z,14Z,17Z)/22:6(4Z,7Z,10Z,13E,15E,19Z)-OH(17)); PA(20:4(8Z,11Z,14Z,17Z)/22:6(4Z,7Z,10Z,13Z,16Z,19Z)); PA(20:4(8Z,11Z,14Z,17Z)/22:6(4Z,7Z,11E,13Z,15E,19Z)-2OH(10S,17)); PA(20:4(8Z,11Z,14Z,17Z)/22:6(4Z,8Z,10Z,13Z,16Z,19Z)-OH(7)); PA(20:4(8Z,11Z,14Z,17Z)/22:6(5Z,7Z,10Z,13Z,16Z,19Z)-OH(4)); PA(20:4(8Z,11Z,14Z,17Z)/22:6(5Z,8E,10Z,13Z,15E,19Z)-2OH(7S, 17S)); PA(20:4(8Z,11Z,14Z,17Z)/24:0); PA(20:4(8Z,11Z,14Z,17Z)/24:1(15Z)); PA(20:4(8Z,11Z,14Z,17Z)/5-iso PGF2VI); PA(20:4(8Z,11Z,14Z,17Z)/6 keto-PGF1alpha); PA(20:4(8Z,11Z,14Z,17Z)/LTE4); PA(20:4(8Z,11Z,14Z,17Z)/PGD1); PA(20:4(8Z,11Z,14Z,17Z)/PGD2); PA(20:4(8Z,11Z,14Z,17Z)/PGE1); PA(20:4(8Z,11Z,14Z,17Z)/PGE2); PA(20:4(8Z,11Z,14Z,17Z)/PGF1alpha); PA(20:4(8Z,11Z,14Z,17Z)/PGF2alpha); PA(20:4(8Z,11Z,14Z,17Z)/PGJ2); PA(20:4(8Z,11Z,14Z,17Z)/TXB2); PA(20:5(5Z,8Z,10E,14Z,17Z)-OH(12)/10:0); PA(20:5(5Z,8Z,10E,14Z,17Z)-OH(12)/12:0); PA(20:5(5Z,8Z,10E,14Z,17Z)-OH(12)/13:0); PA(20:5(5Z,8Z,10E,14Z,17Z)-OH(12)/14:0); PA(20:5(5Z,8Z,10E,14Z,17Z)-OH(12)/14:1(9Z)); PA(20:5(5Z,8Z,10E,14Z,17Z)-OH(12)/15:0); PA(20:5(5Z,8Z,10E,14Z,17Z)-OH(12)/16:0); PA(20:5(5Z,8Z,10E,14Z,17Z)-OH(12)/16:1(9Z)); PA(20:5(5Z,8Z,10E,14Z,17Z)-OH(12)/17:0); PA(20:5(5Z,8Z,10E,14Z,17Z)-OH(12)/18:0); PA(20:5(5Z,8Z,10E,14Z,17Z)-OH(12)/18:1(11Z)); PA(20:5(5Z,8Z,10E,14Z,17Z)-OH(12)/18:1(9Z)); PA(20:5(5Z,8Z,10E,14Z,17Z)-OH(12)/18:2(9Z,11Z)); PA(20:5(5Z,8Z,10E,14Z,17Z)-OH(12)/18:2(9Z,12Z)); PA(20:5(5Z,8Z,10E,14Z,17Z)-OH(12)/18:3(6Z,9Z,12Z)); PA(20:5(5Z,8Z,10E,14Z,17Z)-OH(12)/18:3(9Z,12Z,15Z)); PA(20:5(5Z,8Z,10E,14Z,17Z)-OH(12)/18:4(6Z,9Z,12Z,15Z)); PA(20:5(5Z,8Z,10E,14Z,17Z)-OH(12)/19:0); PA(20:5(5Z,8Z,10E,14Z,17Z)-OH(12)/19:2(10Z,13Z)); PA(20:5(5Z,8Z,10E,14Z,17Z)-OH(12)/20:0); PA(20:5(5Z,8Z,10E,14Z,17Z)-OH(12)/20:1(11Z)); PA(20:5(5Z,8Z,10E,14Z,17Z)-OH(12)/20:2(11Z,14Z)); PA(20:5(5Z,8Z,10E,14Z,17Z)-OH(12)/20:3(5Z,8Z,11Z)); PA(20:5(5Z,8Z,10E,14Z,17Z)-OH(12)/20:3(8Z,11Z,14Z)); PA(20:5(5Z,8Z,10E,14Z,17Z)-OH(12)/20:4(5Z,8Z,11Z,14Z)); PA(20:5(5Z,8Z,10E,14Z,17Z)-OH(12)/20:4(8Z,11Z,14Z,17Z)); PA(20:5(5Z,8Z,10E,14Z,17Z)-OH(12)/20:5(5Z,8Z,11Z,14Z,17Z)); PA(20:5(5Z,8Z,10E,14Z,17Z)-OH(12)/21:0); PA(20:5(5Z,8Z,10E,14Z,17Z)-OH(12)/22:0); PA(20:5(5Z,8Z,10E,14Z,17Z)-OH(12)/22:1(13Z)); PA(20:5(5Z,8Z,10E,14Z,17Z)-OH(12)/22:2(13Z,16Z)); PA(20:5(5Z,8Z,10E,14Z,17Z)-OH(12)/22:4(7Z,10Z,13Z,16Z)); PA(20:5(5Z,8Z,10E,14Z,17Z)-OH(12)/22:5(4Z,7Z,10Z,13Z,16Z)); PA(20:5(5Z,8Z,10E,14Z,17Z)-OH(12)/22:5(7Z,10Z,13Z,16Z,19Z)); PA(20:5(5Z,8Z,10E,14Z,17Z)-OH(12)/22:6(4Z,7Z,10Z,13Z,16Z,19Z)); PA(20:5(5Z,8Z,10E,14Z,17Z)-OH(12)/24:0); PA(20:5(5Z,8Z,10E,14Z,17Z)-OH(12)/24:1(15Z)); PA(20:5(5Z,8Z,10E,14Z,17Z)-OH(12)/2:0); PA(20:5(5Z,8Z,10E,14Z,17Z)-OH(12)/8:0); PA(20:5(5Z,8Z,10E,14Z,17Z)-OH(12)/a-13:0); PA(20:5(5Z,8Z,10E,14Z,17Z)-OH(12)/a-15:0); PA(20:5(5Z,8Z,10E,14Z,17Z)-OH(12)/a-17:0); PA(20:5(5Z,8Z,10E,14Z,17Z)-OH(12)/a-21:0); PA(20:5(5Z,8Z,10E,14Z,17Z)-OH(12)/a-25:0); PA(20:5(5Z,8Z,10E,14Z,17Z)-OH(12)/i-12:0); PA(20:5(5Z,8Z,10E,14Z,17Z)-OH(12)/i-13:0); PA(20:5(5Z,8Z,10E,14Z,17Z)-OH(12)/i-14:0); PA(20:5(5Z,8Z,10E,14Z,17Z)-OH(12)/i-15:0); PA(20:5(5Z,8Z,10E,14Z,17Z)-OH(12)/i-16:0); PA(20:5(5Z,8Z,10E,14Z,17Z)-OH(12)/i-17:0); PA(20:5(5Z,8Z,10E,14Z,17Z)-OH(12)/i-18:0); PA(20:5(5Z,8Z,10E,14Z,17Z)-OH(12)/i-19:0); PA(20:5(5Z,8Z,10E,14Z,17Z)-OH(12)/i-20:0); PA(20:5(5Z,8Z,10E,14Z,17Z)-OH(12)/i-21:0); PA(20:5(5Z,8Z,10E,14Z,17Z)-OH(12)/i-22:0); PA(20:5(5Z,8Z,10E,14Z,17Z)-OH(12)/i-24:0); PA(20:5(5Z,8Z,10E,14Z,17Z)-OH(12)/P-16:0); PA(20:5(5Z,8Z,11Z,14Z,16E)-OH(18)/10:0); PA(20:5(5Z,8Z,11Z,14Z,16E)-OH(18)/12:0); PA(20:5(5Z,8Z,11Z,14Z,16E)-OH(18)/13:0); PA(20:5(5Z,8Z,11Z,14Z,16E)-OH(18)/14:0); PA(20:5(5Z,8Z,11Z,14Z,16E)-OH(18)/14:1(9Z)); PA(20:5(5Z,8Z,11Z,14Z,16E)-OH(18)/15:0); PA(20:5(5Z,8Z,11Z,14Z,16E)-OH(18)/16:0); PA(20:5(5Z,8Z,11Z,14Z,16E)-OH(18)/16:1(9Z)); PA(20:5(5Z,8Z,11Z,14Z,16E)-OH(18)/17:0); PA(20:5(5Z,8Z,11Z,14Z,16E)-OH(18)/18:0); PA(20:5(5Z,8Z,11Z,14Z,16E)-OH(18)/18:1(11Z)); PA(20:5(5Z,8Z,11Z,14Z,16E)-OH(18)/18:1(9Z)); PA(20:5(5Z,8Z,11Z,14Z,16E)-OH(18)/18:2(9Z,11Z)); PA(20:5(5Z,8Z,11Z,14Z,16E)-OH(18)/18:2(9Z,12Z)); PA(20:5(5Z,8Z,11Z,14Z,16E)-OH(18)/18:3(6Z,9Z,12Z)); PA(20:5(5Z,8Z,11Z,14Z,16E)-OH(18)/18:3(9Z,12Z,15Z)); PA(20:5(5Z,8Z,11Z,14Z,16E)-OH(18)/18:4(6Z,9Z,12Z,15Z)); PA(20:5(5Z,8Z,11Z,14Z,16E)-OH(18)/19:0); PA(20:5(5Z,8Z,11Z,14Z,16E)-OH(18)/19:2(10Z,13Z)); PA(20:5(5Z,8Z,11Z,14Z,16E)-OH(18)/20:0); PA(20:5(5Z,8Z,11Z,14Z,16E)-OH(18)/20:1(11Z)); PA(20:5(5Z,8Z,11Z,14Z,16E)-OH(18)/20:2(11Z,14Z)); PA(20:5(5Z,8Z,11Z,14Z,16E)-OH(18)/20:3(5Z,8Z,11Z)); PA(20:5(5Z,8Z,11Z,14Z,16E)-OH(18)/20:3(8Z,11Z,14Z)); PA(20:5(5Z,8Z,11Z,14Z,16E)-OH(18)/20:4(5Z,8Z,11Z,14Z)); PA(20:5(5Z,8Z,11Z,14Z,16E)-OH(18)/20:4(8Z,11Z,14Z,17Z)); PA(20:5(5Z,8Z,11Z,14Z,16E)-OH(18)/20:5(5Z,8Z,11Z,14Z,17Z)); PA(20:5(5Z,8Z,11Z,14Z,16E)-OH(18)/21:0); PA(20:5(5Z,8Z,11Z,14Z,16E)-OH(18)/22:0); PA(20:5(5Z,8Z,11Z,14Z,16E)-OH(18)/22:1(13Z)); PA(20:5(5Z,8Z,11Z,14Z,16E)-OH(18)/22:2(13Z,16Z)); PA(20:5(5Z,8Z,11Z,14Z,16E)-OH(18)/22:4(7Z,10Z,13Z,16Z)); PA(20:5(5Z,8Z,11Z,14Z,16E)-OH(18)/22:5(4Z,7Z,10Z,13Z,16Z)); PA(20:5(5Z,8Z,11Z,14Z,16E)-OH(18)/22:5(7Z,10Z,13Z,16Z,19Z)); PA(20:5(5Z,8Z,11Z,14Z,16E)-OH(18)/22:6(4Z,7Z,10Z,13Z,16Z,19Z)); PA(20:5(5Z,8Z,11Z,14Z,16E)-OH(18)/24:0); PA(20:5(5Z,8Z,11Z,14Z,16E)-OH(18)/24:1(15Z)); PA(20:5(5Z,8Z,11Z,14Z,16E)-OH(18)/2:0); PA(20:5(5Z,8Z,11Z,14Z,16E)-OH(18)/8:0); PA(20:5(5Z,8Z,11Z,14Z,16E)-OH(18)/a-13:0); PA(20:5(5Z,8Z,11Z,14Z,16E)-OH(18)/a-15:0); PA(20:5(5Z,8Z,11Z,14Z,16E)-OH(18)/a-17:0); PA(20:5(5Z,8Z,11Z,14Z,16E)-OH(18)/a-21:0); PA(20:5(5Z,8Z,11Z,14Z,16E)-OH(18)/a-25:0); PA(20:5(5Z,8Z,11Z,14Z,16E)-OH(18)/i-12:0); PA(20:5(5Z,8Z,11Z,14Z,16E)-OH(18)/i-13:0); PA(20:5(5Z,8Z,11Z,14Z,16E)-OH(18)/i-14:0); PA(20:5(5Z,8Z,11Z,14Z,16E)-OH(18)/i-15:0); PA(20:5(5Z,8Z,11Z,14Z,16E)-OH(18)/i-16:0); PA(20:5(5Z,8Z,11Z,14Z,16E)-OH(18)/i-17:0); PA(20:5(5Z,8Z,11Z,14Z,16E)-OH(18)/i-18:0); PA(20:5(5Z,8Z,11Z,14Z,16E)-OH(18)/i-19:0); PA(20:5(5Z,8Z,11Z,14Z,16E)-OH(18)/i-20:0); PA(20:5(5Z,8Z,11Z,14Z,16E)-OH(18)/i-21:0); PA(20:5(5Z,8Z,11Z,14Z,16E)-OH(18)/i-22:0); PA(20:5(5Z,8Z,11Z,14Z,16E)-OH(18)/i-24:0); PA(20:5(5Z,8Z,11Z,14Z,16E)-OH(18)/P-16:0); PA(20:5(5Z,8Z,11Z,14Z,16E)-OH(18R)/10:0); PA(20:5(5Z,8Z,11Z,14Z,16E)-OH(18R)/12:0); PA(20:5(5Z,8Z,11Z,14Z,16E)-OH(18R)/13:0); PA(20:5(5Z,8Z,11Z,14Z,16E)-OH(18R)/14:0); PA(20:5(5Z,8Z,11Z,14Z,16E)-OH(18R)/14:1(9Z)); PA(20:5(5Z,8Z,11Z,14Z,16E)-OH(18R)/15:0); PA(20:5(5Z,8Z,11Z,14Z,16E)-OH(18R)/16:0); PA(20:5(5Z,8Z,11Z,14Z,16E)-OH(18R)/16:1(9Z)); PA(20:5(5Z,8Z,11Z,14Z,16E)-OH(18R)/17:0); PA(20:5(5Z,8Z,11Z,14Z,16E)-OH(18R)/18:0); PA(20:5(5Z,8Z,11Z,14Z,16E)-OH(18R)/18:1(11Z)); PA(20:5(5Z,8Z,11Z,14Z,16E)-OH(18R)/18:1(9Z)); PA(20:5(5Z,8Z,11Z,14Z,16E)-OH(18R)/18:2(9Z,11Z)); PA(20:5(5Z,8Z,11Z,14Z,16E)-OH(18R)/18:2(9Z,12Z)); PA(20:5(5Z,8Z,11Z,14Z,16E)-OH(18R)/18:3(6Z,9Z,12Z)); PA(20:5(5Z,8Z,11Z,14Z,16E)-OH(18R)/18:3(9Z,12Z,15Z)); PA(20:5(5Z,8Z,11Z,14Z,16E)-OH(18R)/18:4(6Z,9Z,12Z,15Z)); PA(20:5(5Z,8Z,11Z,14Z,16E)-OH(18R)/19:0); PA(20:5(5Z,8Z,11Z,14Z,16E)-OH(18R)/19:2(10Z,13Z)); PA(20:5(5Z,8Z,11Z,14Z,16E)-OH(18R)/20:0); PA(20:5(5Z,8Z,11Z,14Z,16E)-OH(18R)/20:1(11Z)); PA(20:5(5Z,8Z,11Z,14Z,16E)-OH(18R)/20:2(11Z,14Z)); PA(20:5(5Z,8Z,11Z,14Z,16E)-OH(18R)/20:3(5Z,8Z,11Z)); PA(20:5(5Z,8Z,11Z,14Z,16E)-OH(18R)/20:3(8Z,11Z,14Z)); PA(20:5(5Z,8Z,11Z,14Z,16E)-OH(18R)/20:4(5Z,8Z,11Z,14Z)); PA(20:5(5Z,8Z,11Z,14Z,16E)-OH(18R)/20:4(8Z,11Z,14Z,17Z)); PA(20:5(5Z,8Z,11Z,14Z,16E)-OH(18R)/20:5(5Z,8Z,11Z,14Z,17Z)); PA(20:5(5Z,8Z,11Z,14Z,16E)-OH(18R)/21:0); PA(20:5(5Z,8Z,11Z,14Z,16E)-OH(18R)/22:0); PA(20:5(5Z,8Z,11Z,14Z,16E)-OH(18R)/22:1(13Z)); PA(20:5(5Z,8Z,11Z,14Z,16E)-OH(18R)/22:2(13Z,16Z)); PA(20:5(5Z,8Z,11Z,14Z,16E)-OH(18R)/22:4(7Z,10Z,13Z,16Z)); PA(20:5(5Z,8Z,11Z,14Z,16E)-OH(18R)/22:5(4Z,7Z,10Z,13Z,16Z)); PA(20:5(5Z,8Z,11Z,14Z,16E)-OH(18R)/22:5(7Z,10Z,13Z,16Z,19Z)); PA(20:5(5Z,8Z,11Z,14Z,16E)-OH(18R)/22:6(4Z,7Z,10Z,13Z,16Z,19Z)); PA(20:5(5Z,8Z,11Z,14Z,16E)-OH(18R)/24:0); PA(20:5(5Z,8Z,11Z,14Z,16E)-OH(18R)/24:1(15Z)); PA(20:5(5Z,8Z,11Z,14Z,16E)-OH(18R)/2:0); PA(20:5(5Z,8Z,11Z,14Z,16E)-OH(18R)/8:0); PA(20:5(5Z,8Z,11Z,14Z,16E)-OH(18R)/a-13:0); PA(20:5(5Z,8Z,11Z,14Z,16E)-OH(18R)/a-15:0); PA(20:5(5Z,8Z,11Z,14Z,16E)-OH(18R)/a-17:0); PA(20:5(5Z,8Z,11Z,14Z,16E)-OH(18R)/a-21:0); PA(20:5(5Z,8Z,11Z,14Z,16E)-OH(18R)/a-25:0); PA(20:5(5Z,8Z,11Z,14Z,16E)-OH(18R)/i-12:0); PA(20:5(5Z,8Z,11Z,14Z,16E)-OH(18R)/i-13:0); PA(20:5(5Z,8Z,11Z,14Z,16E)-OH(18R)/i-14:0); PA(20:5(5Z,8Z,11Z,14Z,16E)-OH(18R)/i-15:0); PA(20:5(5Z,8Z,11Z,14Z,16E)-OH(18R)/i-16:0); PA(20:5(5Z,8Z,11Z,14Z,16E)-OH(18R)/i-17:0); PA(20:5(5Z,8Z,11Z,14Z,16E)-OH(18R)/i-18:0); PA(20:5(5Z,8Z,11Z,14Z,16E)-OH(18R)/i-19:0); PA(20:5(5Z,8Z,11Z,14Z,16E)-OH(18R)/i-20:0); PA(20:5(5Z,8Z,11Z,14Z,16E)-OH(18R)/i-21:0); PA(20:5(5Z,8Z,11Z,14Z,16E)-OH(18R)/i-22:0); PA(20:5(5Z,8Z,11Z,14Z,16E)-OH(18R)/i-24:0); PA(20:5(5Z,8Z,11Z,14Z,16E)-OH(18R)/P-16:0); PA(20:5(5Z,8Z,11Z,14Z,17Z)/14:0); PA(20:5(5Z,8Z,11Z,14Z,17Z)/14:1(9Z)); PA(20:5(5Z,8Z,11Z,14Z,17Z)/15:0); PA(20:5(5Z,8Z,11Z,14Z,17Z)/16:0); PA(20:5(5Z,8Z,11Z,14Z,17Z)/16:1(9Z)); PA(20:5(5Z,8Z,11Z,14Z,17Z)/18:0); PA(20:5(5Z,8Z,11Z,14Z,17Z)/18:1(11Z)); PA(20:5(5Z,8Z,11Z,14Z,17Z)/18:1(12Z)-2OH(9,10)); PA(20:5(5Z,8Z,11Z,14Z,17Z)/18:1(12Z)-O(9S,10R)); PA(20:5(5Z,8Z,11Z,14Z,17Z)/18:1(9Z)); PA(20:5(5Z,8Z,11Z,14Z,17Z)/18:1(9Z)-O(12,13)); PA(20:5(5Z,8Z,11Z,14Z,17Z)/18:2(10E,12Z)+=O(9)); PA(20:5(5Z,8Z,11Z,14Z,17Z)/18:2(9Z,11E)+=O(13)); PA(20:5(5Z,8Z,11Z,14Z,17Z)/18:2(9Z,12Z)); PA(20:5(5Z,8Z,11Z,14Z,17Z)/18:3(10,12,15)-OH(9)); PA(20:5(5Z,8Z,11Z,14Z,17Z)/18:3(6Z,9Z,12Z)); PA(20:5(5Z,8Z,11Z,14Z,17Z)/18:3(9,11,15)-OH(13)); PA(20:5(5Z,8Z,11Z,14Z,17Z)/18:3(9Z,12Z,15Z)); PA(20:5(5Z,8Z,11Z,14Z,17Z)/18:4(6Z,9Z,12Z,15Z)); PA(20:5(5Z,8Z,11Z,14Z,17Z)/20:0); PA(20:5(5Z,8Z,11Z,14Z,17Z)/20:1(11Z)); PA(20:5(5Z,8Z,11Z,14Z,17Z)/20:2(11Z,14Z)); PA(20:5(5Z,8Z,11Z,14Z,17Z)/20:3(5Z,11Z,14Z)-O(8,9)); PA(20:5(5Z,8Z,11Z,14Z,17Z)/20:3(5Z,8Z,11Z)); PA(20:5(5Z,8Z,11Z,14Z,17Z)/20:3(5Z,8Z,11Z)-O(14R,15S)); PA(20:5(5Z,8Z,11Z,14Z,17Z)/20:3(5Z,8Z,14Z)-O(11S,12R)); PA(20:5(5Z,8Z,11Z,14Z,17Z)/20:3(6,8,11)-OH(5)); PA(20:5(5Z,8Z,11Z,14Z,17Z)/20:3(8Z,11Z,14Z)); PA(20:5(5Z,8Z,11Z,14Z,17Z)/20:3(8Z,11Z,14Z)-2OH(5,6)); PA(20:5(5Z,8Z,11Z,14Z,17Z)/20:3(8Z,11Z,14Z)-O(5,6)); PA(20:5(5Z,8Z,11Z,14Z,17Z)/20:4(5E,8Z,12Z,14Z)-OH(11R)); PA(20:5(5Z,8Z,11Z,14Z,17Z)/20:4(5Z,7E,11Z,14Z)-OH(9)); PA(20:5(5Z,8Z,11Z,14Z,17Z)/20:4(5Z,8Z,10E,14Z)-OH(12S)); PA(20:5(5Z,8Z,11Z,14Z,17Z)/20:4(5Z,8Z,11Z,13E)+=O(15)); PA(20:5(5Z,8Z,11Z,14Z,17Z)/20:4(5Z,8Z,11Z,13E)-OH(15S)); PA(20:5(5Z,8Z,11Z,14Z,17Z)/20:4(5Z,8Z,11Z,14Z)); PA(20:5(5Z,8Z,11Z,14Z,17Z)/20:4(5Z,8Z,11Z,14Z)-OH(16R)); PA(20:5(5Z,8Z,11Z,14Z,17Z)/20:4(5Z,8Z,11Z,14Z)-OH(17)); PA(20:5(5Z,8Z,11Z,14Z,17Z)/20:4(5Z,8Z,11Z,14Z)-OH(18R)); PA(20:5(5Z,8Z,11Z,14Z,17Z)/20:4(5Z,8Z,11Z,14Z)-OH(19S)); PA(20:5(5Z,8Z,11Z,14Z,17Z)/20:4(5Z,8Z,11Z,14Z)-OH(20)); PA(20:5(5Z,8Z,11Z,14Z,17Z)/20:4(6E,8Z,11Z,13E)-2OH(5S,15S)); PA(20:5(5Z,8Z,11Z,14Z,17Z)/20:4(6E,8Z,11Z,14Z)+=O(5)); PA(20:5(5Z,8Z,11Z,14Z,17Z)/20:4(6E,8Z,11Z,14Z)-OH(5S)); PA(20:5(5Z,8Z,11Z,14Z,17Z)/20:4(6Z,8E,10E,14Z)-2OH(5S,12R)); PA(20:5(5Z,8Z,11Z,14Z,17Z)/20:4(7E,9E,11Z,13E)-3OH(5S,6R,15S)); PA(20:5(5Z,8Z,11Z,14Z,17Z)/20:4(8Z,11Z,14Z,17Z)); PA(20:5(5Z,8Z,11Z,14Z,17Z)/20:4(8Z,11Z,14Z,17Z)-2OH(5S,6R)); PA(20:5(5Z,8Z,11Z,14Z,17Z)/20:5(5Z,8Z,10E,14Z,17Z)-OH(12)); PA(20:5(5Z,8Z,11Z,14Z,17Z)/20:5(5Z,8Z,11Z,14Z,16E)-OH(18)); PA(20:5(5Z,8Z,11Z,14Z,17Z)/20:5(5Z,8Z,11Z,14Z,16E)-OH(18R)); PA(20:5(5Z,8Z,11Z,14Z,17Z)/20:5(5Z,8Z,11Z,14Z,17Z)); PA(20:5(5Z,8Z,11Z,14Z,17Z)/20:5(6E,8Z,11Z,14Z,17Z)-OH(5)); PA(20:5(5Z,8Z,11Z,14Z,17Z)/20:5(7Z,9Z,11E,13E,17Z)-3OH(5,6,15)); PA(20:5(5Z,8Z,11Z,14Z,17Z)/22:0); PA(20:5(5Z,8Z,11Z,14Z,17Z)/22:1(13Z)); PA(20:5(5Z,8Z,11Z,14Z,17Z)/22:2(13Z,16Z)); PA(20:5(5Z,8Z,11Z,14Z,17Z)/22:4(7Z,10Z,13Z,16Z)); PA(20:5(5Z,8Z,11Z,14Z,17Z)/22:5(4Z,7Z,10Z,13Z,16Z)); PA(20:5(5Z,8Z,11Z,14Z,17Z)/22:5(4Z,7Z,10Z,13Z,19Z)-O(16,17)); PA(20:5(5Z,8Z,11Z,14Z,17Z)/22:5(7Z,10Z,13Z,16Z,19Z)); PA(20:5(5Z,8Z,11Z,14Z,17Z)/22:6(4Z,7Z,10Z,12E,16Z,19Z)-OH(14)); PA(20:5(5Z,8Z,11Z,14Z,17Z)/22:6(4Z,7Z,10Z,13E,15E,19Z)-OH(17)); PA(20:5(5Z,8Z,11Z,14Z,17Z)/22:6(4Z,7Z,10Z,13Z,16Z,19Z)); PA(20:5(5Z,8Z,11Z,14Z,17Z)/22:6(4Z,7Z,11E,13Z,15E,19Z)-2OH(10S,17)); PA(20:5(5Z,8Z,11Z,14Z,17Z)/22:6(4Z,8Z,10Z,13Z,16Z,19Z)-OH(7)); PA(20:5(5Z,8Z,11Z,14Z,17Z)/22:6(5Z,7Z,10Z,13Z,16Z,19Z)-OH(4)); PA(20:5(5Z,8Z,11Z,14Z,17Z)/22:6(5Z,8E,10Z,13Z,15E,19Z)-2OH(7S, 17S)); PA(20:5(5Z,8Z,11Z,14Z,17Z)/24:0); PA(20:5(5Z,8Z,11Z,14Z,17Z)/24:1(15Z)); PA(20:5(5Z,8Z,11Z,14Z,17Z)/5-iso PGF2VI); PA(20:5(5Z,8Z,11Z,14Z,17Z)/6 keto-PGF1alpha); PA(20:5(5Z,8Z,11Z,14Z,17Z)/LTE4); PA(20:5(5Z,8Z,11Z,14Z,17Z)/PGD1); PA(20:5(5Z,8Z,11Z,14Z,17Z)/PGD2); PA(20:5(5Z,8Z,11Z,14Z,17Z)/PGE1); PA(20:5(5Z,8Z,11Z,14Z,17Z)/PGE2); PA(20:5(5Z,8Z,11Z,14Z,17Z)/PGF1alpha); PA(20:5(5Z,8Z,11Z,14Z,17Z)/PGF2alpha); PA(20:5(5Z,8Z,11Z,14Z,17Z)/PGJ2); PA(20:5(5Z,8Z,11Z,14Z,17Z)/TXB2); PA(20:5(6E,8Z,11Z,14Z,17Z)-OH(5)/10:0); PA(20:5(6E,8Z,11Z,14Z,17Z)-OH(5)/12:0); PA(20:5(6E,8Z,11Z,14Z,17Z)-OH(5)/13:0); PA(20:5(6E,8Z,11Z,14Z,17Z)-OH(5)/14:0); PA(20:5(6E,8Z,11Z,14Z,17Z)-OH(5)/14:1(9Z)); PA(20:5(6E,8Z,11Z,14Z,17Z)-OH(5)/15:0); PA(20:5(6E,8Z,11Z,14Z,17Z)-OH(5)/16:0); PA(20:5(6E,8Z,11Z,14Z,17Z)-OH(5)/16:1(9Z)); PA(20:5(6E,8Z,11Z,14Z,17Z)-OH(5)/17:0); PA(20:5(6E,8Z,11Z,14Z,17Z)-OH(5)/18:0); PA(20:5(6E,8Z,11Z,14Z,17Z)-OH(5)/18:1(11Z)); PA(20:5(6E,8Z,11Z,14Z,17Z)-OH(5)/18:1(9Z)); PA(20:5(6E,8Z,11Z,14Z,17Z)-OH(5)/18:2(9Z,11Z)); PA(20:5(6E,8Z,11Z,14Z,17Z)-OH(5)/18:2(9Z,12Z)); PA(20:5(6E,8Z,11Z,14Z,17Z)-OH(5)/18:3(6Z,9Z,12Z)); PA(20:5(6E,8Z,11Z,14Z,17Z)-OH(5)/18:3(9Z,12Z,15Z)); PA(20:5(6E,8Z,11Z,14Z,17Z)-OH(5)/18:4(6Z,9Z,12Z,15Z)); PA(20:5(6E,8Z,11Z,14Z,17Z)-OH(5)/19:0); PA(20:5(6E,8Z,11Z,14Z,17Z)-OH(5)/19:2(10Z,13Z)); PA(20:5(6E,8Z,11Z,14Z,17Z)-OH(5)/20:0); PA(20:5(6E,8Z,11Z,14Z,17Z)-OH(5)/20:1(11Z)); PA(20:5(6E,8Z,11Z,14Z,17Z)-OH(5)/20:2(11Z,14Z)); PA(20:5(6E,8Z,11Z,14Z,17Z)-OH(5)/20:3(5Z,8Z,11Z)); PA(20:5(6E,8Z,11Z,14Z,17Z)-OH(5)/20:3(8Z,11Z,14Z)); PA(20:5(6E,8Z,11Z,14Z,17Z)-OH(5)/20:4(5Z,8Z,11Z,14Z)); PA(20:5(6E,8Z,11Z,14Z,17Z)-OH(5)/20:4(8Z,11Z,14Z,17Z)); PA(20:5(6E,8Z,11Z,14Z,17Z)-OH(5)/20:5(5Z,8Z,11Z,14Z,17Z)); PA(20:5(6E,8Z,11Z,14Z,17Z)-OH(5)/21:0); PA(20:5(6E,8Z,11Z,14Z,17Z)-OH(5)/22:0); PA(20:5(6E,8Z,11Z,14Z,17Z)-OH(5)/22:1(13Z)); PA(20:5(6E,8Z,11Z,14Z,17Z)-OH(5)/22:2(13Z,16Z)); PA(20:5(6E,8Z,11Z,14Z,17Z)-OH(5)/22:4(7Z,10Z,13Z,16Z)); PA(20:5(6E,8Z,11Z,14Z,17Z)-OH(5)/22:5(4Z,7Z,10Z,13Z,16Z)); PA(20:5(6E,8Z,11Z,14Z,17Z)-OH(5)/22:5(7Z,10Z,13Z,16Z,19Z)); PA(20:5(6E,8Z,11Z,14Z,17Z)-OH(5)/22:6(4Z,7Z,10Z,13Z,16Z,19Z)); PA(20:5(6E,8Z,11Z,14Z,17Z)-OH(5)/24:0); PA(20:5(6E,8Z,11Z,14Z,17Z)-OH(5)/24:1(15Z)); PA(20:5(6E,8Z,11Z,14Z,17Z)-OH(5)/2:0); PA(20:5(6E,8Z,11Z,14Z,17Z)-OH(5)/8:0); PA(20:5(6E,8Z,11Z,14Z,17Z)-OH(5)/a-13:0); PA(20:5(6E,8Z,11Z,14Z,17Z)-OH(5)/a-15:0); PA(20:5(6E,8Z,11Z,14Z,17Z)-OH(5)/a-17:0); PA(20:5(6E,8Z,11Z,14Z,17Z)-OH(5)/a-21:0); PA(20:5(6E,8Z,11Z,14Z,17Z)-OH(5)/a-25:0); PA(20:5(6E,8Z,11Z,14Z,17Z)-OH(5)/i-12:0); PA(20:5(6E,8Z,11Z,14Z,17Z)-OH(5)/i-13:0); PA(20:5(6E,8Z,11Z,14Z,17Z)-OH(5)/i-14:0); PA(20:5(6E,8Z,11Z,14Z,17Z)-OH(5)/i-15:0); PA(20:5(6E,8Z,11Z,14Z,17Z)-OH(5)/i-16:0); PA(20:5(6E,8Z,11Z,14Z,17Z)-OH(5)/i-17:0); PA(20:5(6E,8Z,11Z,14Z,17Z)-OH(5)/i-18:0); PA(20:5(6E,8Z,11Z,14Z,17Z)-OH(5)/i-19:0); PA(20:5(6E,8Z,11Z,14Z,17Z)-OH(5)/i-20:0); PA(20:5(6E,8Z,11Z,14Z,17Z)-OH(5)/i-21:0); PA(20:5(6E,8Z,11Z,14Z,17Z)-OH(5)/i-22:0); PA(20:5(6E,8Z,11Z,14Z,17Z)-OH(5)/i-24:0); PA(20:5(6E,8Z,11Z,14Z,17Z)-OH(5)/P-16:0); PA(20:5(7Z,9Z,11E,13E,17Z)-3OH(5,6,15)/10:0); PA(20:5(7Z,9Z,11E,13E,17Z)-3OH(5,6,15)/12:0); PA(20:5(7Z,9Z,11E,13E,17Z)-3OH(5,6,15)/13:0); PA(20:5(7Z,9Z,11E,13E,17Z)-3OH(5,6,15)/14:0); PA(20:5(7Z,9Z,11E,13E,17Z)-3OH(5,6,15)/14:1(9Z)); PA(20:5(7Z,9Z,11E,13E,17Z)-3OH(5,6,15)/15:0); PA(20:5(7Z,9Z,11E,13E,17Z)-3OH(5,6,15)/16:0); PA(20:5(7Z,9Z,11E,13E,17Z)-3OH(5,6,15)/16:1(9Z)); PA(20:5(7Z,9Z,11E,13E,17Z)-3OH(5,6,15)/17:0); PA(20:5(7Z,9Z,11E,13E,17Z)-3OH(5,6,15)/18:0); PA(20:5(7Z,9Z,11E,13E,17Z)-3OH(5,6,15)/18:1(11Z)); PA(20:5(7Z,9Z,11E,13E,17Z)-3OH(5,6,15)/18:1(9Z)); PA(20:5(7Z,9Z,11E,13E,17Z)-3OH(5,6,15)/18:2(9Z,11Z)); PA(20:5(7Z,9Z,11E,13E,17Z)-3OH(5,6,15)/18:2(9Z,12Z)); PA(20:5(7Z,9Z,11E,13E,17Z)-3OH(5,6,15)/18:3(6Z,9Z,12Z)); PA(20:5(7Z,9Z,11E,13E,17Z)-3OH(5,6,15)/18:3(9Z,12Z,15Z)); PA(20:5(7Z,9Z,11E,13E,17Z)-3OH(5,6,15)/18:4(6Z,9Z,12Z,15Z)); PA(20:5(7Z,9Z,11E,13E,17Z)-3OH(5,6,15)/19:0); PA(20:5(7Z,9Z,11E,13E,17Z)-3OH(5,6,15)/19:2(10Z,13Z)); PA(20:5(7Z,9Z,11E,13E,17Z)-3OH(5,6,15)/20:0); PA(20:5(7Z,9Z,11E,13E,17Z)-3OH(5,6,15)/20:1(11Z)); PA(20:5(7Z,9Z,11E,13E,17Z)-3OH(5,6,15)/20:2(11Z,14Z)); PA(20:5(7Z,9Z,11E,13E,17Z)-3OH(5,6,15)/20:3(5Z,8Z,11Z)); PA(20:5(7Z,9Z,11E,13E,17Z)-3OH(5,6,15)/20:3(8Z,11Z,14Z)); PA(20:5(7Z,9Z,11E,13E,17Z)-3OH(5,6,15)/20:4(5Z,8Z,11Z,14Z)); PA(20:5(7Z,9Z,11E,13E,17Z)-3OH(5,6,15)/20:4(8Z,11Z,14Z,17Z)); PA(20:5(7Z,9Z,11E,13E,17Z)-3OH(5,6,15)/20:5(5Z,8Z,11Z,14Z,17Z)); PA(20:5(7Z,9Z,11E,13E,17Z)-3OH(5,6,15)/21:0); PA(20:5(7Z,9Z,11E,13E,17Z)-3OH(5,6,15)/22:0); PA(20:5(7Z,9Z,11E,13E,17Z)-3OH(5,6,15)/22:1(13Z)); PA(20:5(7Z,9Z,11E,13E,17Z)-3OH(5,6,15)/22:2(13Z,16Z)); PA(20:5(7Z,9Z,11E,13E,17Z)-3OH(5,6,15)/22:4(7Z,10Z,13Z,16Z)); PA(20:5(7Z,9Z,11E,13E,17Z)-3OH(5,6,15)/22:5(4Z,7Z,10Z,13Z,16Z)); PA(20:5(7Z,9Z,11E,13E,17Z)-3OH(5,6,15)/22:5(7Z,10Z,13Z,16Z,19Z)); PA(20:5(7Z,9Z,11E,13E,17Z)-3OH(5,6,15)/22:6(4Z,7Z,10Z,13Z,16Z,19Z)); PA(20:5(7Z,9Z,11E,13E,17Z)-3OH(5,6,15)/24:0); PA(20:5(7Z,9Z,11E,13E,17Z)-3OH(5,6,15)/24:1(15Z)); PA(20:5(7Z,9Z,11E,13E,17Z)-3OH(5,6,15)/2:0); PA(20:5(7Z,9Z,11E,13E,17Z)-3OH(5,6,15)/8:0); PA(20:5(7Z,9Z,11E,13E,17Z)-3OH(5,6,15)/a-13:0); PA(20:5(7Z,9Z,11E,13E,17Z)-3OH(5,6,15)/a-15:0); PA(20:5(7Z,9Z,11E,13E,17Z)-3OH(5,6,15)/a-17:0); PA(20:5(7Z,9Z,11E,13E,17Z)-3OH(5,6,15)/a-21:0); PA(20:5(7Z,9Z,11E,13E,17Z)-3OH(5,6,15)/a-25:0); PA(20:5(7Z,9Z,11E,13E,17Z)-3OH(5,6,15)/i-12:0); PA(20:5(7Z,9Z,11E,13E,17Z)-3OH(5,6,15)/i-13:0); PA(20:5(7Z,9Z,11E,13E,17Z)-3OH(5,6,15)/i-14:0); PA(20:5(7Z,9Z,11E,13E,17Z)-3OH(5,6,15)/i-15:0); PA(20:5(7Z,9Z,11E,13E,17Z)-3OH(5,6,15)/i-16:0); PA(20:5(7Z,9Z,11E,13E,17Z)-3OH(5,6,15)/i-17:0); PA(20:5(7Z,9Z,11E,13E,17Z)-3OH(5,6,15)/i-18:0); PA(20:5(7Z,9Z,11E,13E,17Z)-3OH(5,6,15)/i-19:0); PA(20:5(7Z,9Z,11E,13E,17Z)-3OH(5,6,15)/i-20:0); PA(20:5(7Z,9Z,11E,13E,17Z)-3OH(5,6,15)/i-21:0); PA(20:5(7Z,9Z,11E,13E,17Z)-3OH(5,6,15)/i-22:0); PA(20:5(7Z,9Z,11E,13E,17Z)-3OH(5,6,15)/i-24:0); PA(20:5(7Z,9Z,11E,13E,17Z)-3OH(5,6,15)/P-16:0); PA(21:0/10:0); PA(21:0/12:0); PA(21:0/13:0); PA(21:0/14:0); PA(21:0/15:0); PA(21:0/16:0); PA(21:0/17:0); PA(21:0/18:0); PA(21:0/18:1(12Z)-2OH(9,10)); PA(21:0/18:1(12Z)-O(9S,10R)); PA(21:0/18:1(9Z)-O(12,13)); PA(21:0/18:2(10E,12Z)+=O(9)); PA(21:0/18:2(9Z,11E)+=O(13)); PA(21:0/18:3(10,12,15)-OH(9)); PA(21:0/18:3(9,11,15)-OH(13)); PA(21:0/19:0); PA(21:0/20:0); PA(21:0/20:3(5Z,11Z,14Z)-O(8,9)); PA(21:0/20:3(5Z,8Z,11Z)-O(14R,15S)); PA(21:0/20:3(5Z,8Z,14Z)-O(11S,12R)); PA(21:0/20:3(6,8,11)-OH(5)); PA(21:0/20:3(8Z,11Z,14Z)-2OH(5,6)); PA(21:0/20:3(8Z,11Z,14Z)-O(5,6)); PA(21:0/20:4(5E,8Z,12Z,14Z)-OH(11R)); PA(21:0/20:4(5Z,7E,11Z,14Z)-OH(9)); PA(21:0/20:4(5Z,8Z,10E,14Z)-OH(12S)); PA(21:0/20:4(5Z,8Z,11Z,13E)+=O(15)); PA(21:0/20:4(5Z,8Z,11Z,13E)-OH(15S)); PA(21:0/20:4(5Z,8Z,11Z,14Z)-OH(16R)); PA(21:0/20:4(5Z,8Z,11Z,14Z)-OH(17)); PA(21:0/20:4(5Z,8Z,11Z,14Z)-OH(18R)); PA(21:0/20:4(5Z,8Z,11Z,14Z)-OH(19S)); PA(21:0/20:4(5Z,8Z,11Z,14Z)-OH(20)); PA(21:0/20:4(6E,8Z,11Z,13E)-2OH(5S,15S)); PA(21:0/20:4(6E,8Z,11Z,14Z)+=O(5)); PA(21:0/20:4(6E,8Z,11Z,14Z)-OH(5S)); PA(21:0/20:4(6Z,8E,10E,14Z)-2OH(5S,12R)); PA(21:0/20:4(7E,9E,11Z,13E)-3OH(5S,6R,15S)); PA(21:0/20:4(8Z,11Z,14Z,17Z)-2OH(5S,6R)); PA(21:0/20:5(5Z,8Z,10E,14Z,17Z)-OH(12)); PA(21:0/20:5(5Z,8Z,11Z,14Z,16E)-OH(18)); PA(21:0/20:5(5Z,8Z,11Z,14Z,16E)-OH(18R)); PA(21:0/20:5(6E,8Z,11Z,14Z,17Z)-OH(5)); PA(21:0/20:5(7Z,9Z,11E,13E,17Z)-3OH(5,6,15)); PA(21:0/21:0); PA(21:0/22:0); PA(21:0/22:5(4Z,7Z,10Z,13Z,19Z)-O(16,17)); PA(21:0/22:6(4Z,7Z,10Z,12E,16Z,19Z)-OH(14)); PA(21:0/22:6(4Z,7Z,11E,13Z,15E,19Z)-2OH(10S,17)); PA(21:0/22:6(4Z,8Z,10Z,13Z,16Z,19Z)-OH(7)); PA(21:0/22:6(5Z,7Z,10Z,13Z,16Z,19Z)-OH(4)); PA(21:0/22:6(5Z,8E,10Z,13Z,15E,19Z)-2OH(7S, 17S)); PA(21:0/5-iso PGF2VI); PA(21:0/6 keto-PGF1alpha); PA(21:0/8:0); PA(21:0/a-13:0); PA(21:0/a-15:0); PA(21:0/a-17:0); PA(21:0/a-21:0); PA(21:0/a-25:0); PA(21:0/i-12:0); PA(21:0/i-13:0); PA(21:0/i-14:0); PA(21:0/i-15:0); PA(21:0/i-16:0); PA(21:0/i-17:0); PA(21:0/i-18:0); PA(21:0/i-19:0); PA(21:0/i-20:0); PA(21:0/i-21:0); PA(21:0/i-22:0); PA(21:0/i-24:0); PA(21:0/LTE4); PA(21:0/PGD1); PA(21:0/PGD2); PA(21:0/PGE1); PA(21:0/PGE2); PA(21:0/PGF1alpha); PA(21:0/PGF2alpha); PA(21:0/PGJ2); PA(21:0/TXB2); PA(22:0/10:0); PA(22:0/12:0); PA(22:0/13:0); PA(22:0/14:0); PA(22:0/14:1(9Z)); PA(22:0/15:0); PA(22:0/16:0); PA(22:0/16:1(9Z)); PA(22:0/17:0); PA(22:0/18:0); PA(22:0/18:1(11Z)); PA(22:0/18:1(12Z)-2OH(9,10)); PA(22:0/18:1(12Z)-O(9S,10R)); PA(22:0/18:1(9Z)); PA(22:0/18:1(9Z)-O(12,13)); PA(22:0/18:2(10E,12Z)+=O(9)); PA(22:0/18:2(9Z,11E)+=O(13)); PA(22:0/18:2(9Z,12Z)); PA(22:0/18:3(10,12,15)-OH(9)); PA(22:0/18:3(6Z,9Z,12Z)); PA(22:0/18:3(9,11,15)-OH(13)); PA(22:0/18:3(9Z,12Z,15Z)); PA(22:0/18:4(6Z,9Z,12Z,15Z)); PA(22:0/19:0); PA(22:0/20:0); PA(22:0/20:1(11Z)); PA(22:0/20:2(11Z,14Z)); PA(22:0/20:3(5Z,11Z,14Z)-O(8,9)); PA(22:0/20:3(5Z,8Z,11Z)); PA(22:0/20:3(5Z,8Z,11Z)-O(14R,15S)); PA(22:0/20:3(5Z,8Z,14Z)-O(11S,12R)); PA(22:0/20:3(6,8,11)-OH(5)); PA(22:0/20:3(8Z,11Z,14Z)); PA(22:0/20:3(8Z,11Z,14Z)-2OH(5,6)); PA(22:0/20:3(8Z,11Z,14Z)-O(5,6)); PA(22:0/20:4(5E,8Z,12Z,14Z)-OH(11R)); PA(22:0/20:4(5Z,7E,11Z,14Z)-OH(9)); PA(22:0/20:4(5Z,8Z,10E,14Z)-OH(12S)); PA(22:0/20:4(5Z,8Z,11Z,13E)+=O(15)); PA(22:0/20:4(5Z,8Z,11Z,13E)-OH(15S)); PA(22:0/20:4(5Z,8Z,11Z,14Z)); PA(22:0/20:4(5Z,8Z,11Z,14Z)-OH(16R)); PA(22:0/20:4(5Z,8Z,11Z,14Z)-OH(17)); PA(22:0/20:4(5Z,8Z,11Z,14Z)-OH(18R)); PA(22:0/20:4(5Z,8Z,11Z,14Z)-OH(19S)); PA(22:0/20:4(5Z,8Z,11Z,14Z)-OH(20)); PA(22:0/20:4(6E,8Z,11Z,13E)-2OH(5S,15S)); PA(22:0/20:4(6E,8Z,11Z,14Z)+=O(5)); PA(22:0/20:4(6E,8Z,11Z,14Z)-OH(5S)); PA(22:0/20:4(6Z,8E,10E,14Z)-2OH(5S,12R)); PA(22:0/20:4(7E,9E,11Z,13E)-3OH(5S,6R,15S)); PA(22:0/20:4(8Z,11Z,14Z,17Z)); PA(22:0/20:4(8Z,11Z,14Z,17Z)-2OH(5S,6R)); PA(22:0/20:5(5Z,8Z,10E,14Z,17Z)-OH(12)); PA(22:0/20:5(5Z,8Z,11Z,14Z,16E)-OH(18)); PA(22:0/20:5(5Z,8Z,11Z,14Z,16E)-OH(18R)); PA(22:0/20:5(5Z,8Z,11Z,14Z,17Z)); PA(22:0/20:5(6E,8Z,11Z,14Z,17Z)-OH(5)); PA(22:0/20:5(7Z,9Z,11E,13E,17Z)-3OH(5,6,15)); PA(22:0/21:0); PA(22:0/22:0); PA(22:0/22:1(13Z)); PA(22:0/22:2(13Z,16Z)); PA(22:0/22:4(7Z,10Z,13Z,16Z)); PA(22:0/22:5(4Z,7Z,10Z,13Z,16Z)); PA(22:0/22:5(4Z,7Z,10Z,13Z,19Z)-O(16,17)); PA(22:0/22:5(7Z,10Z,13Z,16Z,19Z)); PA(22:0/22:6(4Z,7Z,10Z,12E,16Z,19Z)-OH(14)); PA(22:0/22:6(4Z,7Z,10Z,13E,15E,19Z)-OH(17)); PA(22:0/22:6(4Z,7Z,10Z,13Z,16Z,19Z)); PA(22:0/22:6(4Z,7Z,11E,13Z,15E,19Z)-2OH(10S,17)); PA(22:0/22:6(4Z,8Z,10Z,13Z,16Z,19Z)-OH(7)); PA(22:0/22:6(5Z,7Z,10Z,13Z,16Z,19Z)-OH(4)); PA(22:0/22:6(5Z,8E,10Z,13Z,15E,19Z)-2OH(7S, 17S)); PA(22:0/24:0); PA(22:0/24:1(15Z)); PA(22:0/5-iso PGF2VI); PA(22:0/6 keto-PGF1alpha); PA(22:0/8:0); PA(22:0/a-13:0); PA(22:0/a-15:0); PA(22:0/a-17:0); PA(22:0/a-21:0); PA(22:0/a-25:0)